Aminobenzoate degradation in Staphylococcus aureus Bmb9393
Subsystem of 1321369.3 (emmamglass/PATHGENN), a genome-scale metabolic model of Staphylococcus aureus Bmb9393. It holds 4 reactions and 5 genes.
The model file names no subsystems; reactions are grouped by the subsystem or pathway that their identifiers have in BiGG, VMH, KEGG or MetaCyc, so a group may be only a fragment of its pathway.
Gene identifiers with a prefix, such as lagg:B0E33_10030, appear to be sequence matches in KEGG and can belong to other species.

- o-Nitrobenzoate + 2 NADPH + 2 H+ <=> o-Hydroxylaminobenzoate + H2O + 2 NADP in the cytosol. rxn07541 (EC 1.7.1.-), encoded by ag:BAF56676.
- Benzamide + H2O => NH3 + Benzoate in the cytosol. Acylamide aminohydrolase (EC 3.5.1.4), encoded by lagg:B0E33_10030 or vei:Veis_0353.
- 4-Nitrophenyl phosphate + H2O <=> PNP + Phosphate in the cytosol. 4-Nitrophenylphosphatase (EC 3.1.3.1, 3.1.3.2, 3.1.3.41), encoded by sav:SAV0929.
- Benzoyl phosphate + H2O => Phosphate + H+ + Benzoate in the cytosol. Benzoyl phosphate phosphohydrolase (EC 3.6.1.7), encoded by sau:SA1236.

Genes: ag:BAF56676, lagg:B0E33_10030, vei:Veis_0353, sav:SAV0929, sau:SA1236